Organism: Homo sapiens
Category: Metabolite Pathway / Metabolic

Summary
A triglyceride (TG, triacylglycerol, TAG, or triacylglyceride) is an ester derived from glycerol and three fatty acids. Triglycerides are the main constituents of body fat in humans and other animals, as well as vegetable fat. They are also present in the blood to enable the bidirectional transference of adipose fat and blood glucose from the liver, and are a major component of human skin oils. (Wikipedia) De novo biosynthesis of triglycerides is also known as the phosphatidic acid pathway, and it is mainly associated with the liver and adipose tissue. All membrane-localized enzymes are coloured dark green in the image. First, dihydroxyacetone phosphate (or glycerone phosphate) from glycolysis is used by the cytosolic enzyme glycerol-3-phosphate dehydrogenase [NAD(+)] to synthesize sn-glycerol 3-phosphate. Second, the mitochondrial outer membrane enzyme glycerol-3-phosphate acyltransferase esterifies an acyl-group to the sn-1 position of sn-glycerol 3-phosphate to form 1-acyl-sn-glycerol 3-phosphate (lysophosphatidic acid or LPA). The next three steps are localized to the endoplasmic reticulum membrane. The enzyme 1-acyl-sn-glycerol-3-phosphate acyltransferase converts LPA into phosphatidic acid (1,2-diacyl-sn-glycerol 3-phosphate) by esterifying an acyl-group to the sn-2 position of the glycerol backbone. Next, magnesium-dependent phosphatidate phosphatase catalyzes the conversion of phosphatidic acid into diacylglycerol. Last, the enzyme diacylglycerol O-acyltransferase synthesizes triacylglycerol from diacylglycerol and a fatty acyl-CoA.

Proteins
Glycerol-3-phosphate acyltransferase 1, mitochondrial (GPAM, Q9HCL2); Glycerol-3-phosphate dehydrogenase [NAD(+)], cytoplasmic (GPD1, P21695); 1-acyl-sn-glycerol-3-phosphate acyltransferase alpha (AGPAT1, Q99943); Diacylglycerol O-acyltransferase 1 (DGAT1, O75907); Phosphatidate phosphatase LPIN1 (LPIN1, Q14693)

Metabolites
Coenzyme A; DG(20:0/22:0/0:0); Dihydroxyacetone phosphate; Docosanoyl-CoA; Eicosanoyl-CoA; Glycerol 3-phosphate; Hydrogen Ion; Isoeicosanoyl-CoA; LPA(20:0/0:0); NAD; NADH; PA(20:0/22:0); Phosphate; TG(20:0/22:0/i-20:0); Water

Reactions and transport
1. NADH + Dihydroxyacetone phosphate + Hydrogen Ion => NAD + Glycerol 3-phosphate; catalysed by Glycerol-3-phosphate dehydrogenase [NAD(+)], cytoplasmic (GPD1)
2. Eicosanoyl-CoA + Glycerol 3-phosphate => Coenzyme A + LPA(20:0/0:0); catalysed by Glycerol-3-phosphate acyltransferase 1, mitochondrial (GPAM)
3. LPA(20:0/0:0) + Docosanoyl-CoA => Coenzyme A + PA(20:0/22:0); catalysed by 1-acyl-sn-glycerol-3-phosphate acyltransferase alpha (AGPAT1)
4. Water + PA(20:0/22:0) => Phosphate + DG(20:0/22:0/0:0); catalysed by Phosphatidate phosphatase LPIN1 (LPIN1)
5. Isoeicosanoyl-CoA + DG(20:0/22:0/0:0) => Coenzyme A + TG(20:0/22:0/i-20:0); catalysed by Diacylglycerol O-acyltransferase 1 (DGAT1)

Linked pathways
Glycolysis via Dihydroxyacetone phosphate

References
PMID 18238778, PMID 21873652, PMID 16214399, PMID 8944226, PMID 24549054, PMID 7772607, PMID 14702039, PMID 17974005

Pathway: De Novo Triacylglycerol Biosynthesis TG(20:0/22:0/i-20:0) (SMP0033888, PW034790)